Folate biosynthesis in an organism or community that the file does not name
Subsystem of SRR9219936.asm1 (Gibbons-Lab/2021_microbiome_course_data), a genome-scale metabolic model of an organism or community that the file does not name. It holds 5 reactions and 5 genes.
The model file names no subsystems; reactions are grouped by the subsystem or pathway that their identifiers have in BiGG, VMH, KEGG or MetaCyc, so a group may be only a fragment of its pathway.

- Folate + H+ + Nicotinamide adenine dinucleotide - reduced → 7,8-Dihydrofolate + Nicotinamide adenine dinucleotide in the cytosol. Dihydrofolate:NAD+ oxidoreductase (EC 1.5.1.3), encoded by k141_1209_115 or k141_1897_28.
- Dihydroneopterin → 2 Amino 4 hydroxy 6 hydroxymethyl 7 8 dihydropteridine + Glycolaldehyde in the cytosol. Dihydroneopterin aldolase, encoded by k141_1209_205 or k141_454_19.
- 2 Amino 4 hydroxy 6 hydroxymethyl 7 8 dihydropteridine + 4-Aminobenzoate → Dihydropteroate + H2O in the cytosol. Dihydropteroate synthase, encoded by k141_1004_105.
- Folate + 2 H+ + 2 Nicotinamide adenine dinucleotide - reduced → 2 Nicotinamide adenine dinucleotide + 5,6,7,8-Tetrahydrofolate in the cytosol. 5,6,7,8-Tetrahydrofolate:NAD+ oxidoreductase (EC 1.5.1.3), encoded by k141_1209_115 or k141_1897_28.
- Folate + 2 H+ + 2 Nicotinamide adenine dinucleotide phosphate - reduced → 2 Nicotinamide adenine dinucleotide phosphate + 5,6,7,8-Tetrahydrofolate in the cytosol. 5,6,7,8-Tetrahydrofolate:NADP+ oxidoreductase (EC 1.5.1.3), encoded by k141_1209_115 or k141_1897_28.

Genes: k141_1209_115, k141_1897_28, k141_1209_205, k141_454_19, k141_1004_105